Butanoate metabolism in Niastella vici
Subsystem of 1703345.0 (lanl/friendlyNets), a genome-scale metabolic model of Niastella vici. It holds 3 reactions and 5 genes.
The model file names no subsystems; reactions are grouped by the subsystem or pathway that their identifiers have in BiGG, VMH, KEGG or MetaCyc, so a group may be only a fragment of its pathway.

- Butanal + NADH + H+ <-> n-Butanol + NAD in the cytosol. rxn02527 (EC 1.1.1.-), encoded by WP_081152593.1.
- ATP + CoA + Acetoacetate -> PPi + AMP + H+ + Acetoacetyl-CoA in the cytosol. Acetoacetate:CoA ligase (AMP-forming) (EC 6.2.1.16), encoded by WP_158085350.1 or WP_081155463.1 or WP_081145862.1.
- (2S)-2-hydroxy-2-methyl-3-oxobutanoate + H+ -> (-)-acetoin + CO2 in the cytosol. (S)-2-Hydroxy-2-methyl-3-oxobutanoate carboxy-lyase (EC 4.1.1.5), encoded by WP_081153999.1.

Genes: WP_081152593.1, WP_158085350.1, WP_081155463.1, WP_081145862.1, WP_081153999.1